A KEGG organism pathway
Organism: Corynebacterium diphtheriae 241 (Prokaryotes > Bacteria > Actinomycetota > Corynebacterium)
Genes are placed on KEGG's reference pathway by orthology. The organism may not use every step.

## Reactions
- Phosphatidate => CDP-diacylglycerol. CTP + Phosphatidate <=> Diphosphate + CDP-diacylglycerol (R01799, EC 2.7.7.41). Catalysed by phosphatidate cytidylyltransferase: cdsA (CD241_1449).
- sn-Glycero-3-phosphocholine => sn-Glycerol 3-phosphate + Choline. sn-Glycero-3-phosphocholine + H2O <=> Choline + sn-Glycerol 3-phosphate (R01030, EC 3.1.4.46). Catalysed by glycerophosphoryl diester phosphodiesterase: glpQ (CD241_2144).
- sn-Glycerol 3-phosphate <=> Glycerone phosphate. sn-Glycerol 3-phosphate + NAD+ <=> Glycerone phosphate + NADH + H+ (R00842, EC 1.1.1.94). Catalysed by glycerol-3-phosphate dehydrogenase (NAD(P)+): gpsA (CD241_1041).
- 1-Acyl-sn-glycerol 3-phosphate => Phosphatidate. Phosphatidate + CoA <=> 1-Acyl-sn-glycerol 3-phosphate + Acyl-CoA (R02241, EC 2.3.1.51). Catalysed by 1-acyl-sn-glycerol-3-phosphate acyltransferase: plsC (CD241_1554).
- sn-Glycerol 3-phosphate <=> Glycerone phosphate. sn-Glycerol 3-phosphate + NADP+ <=> Glycerone phosphate + NADPH + H+ (R00844, EC 1.1.1.94). Catalysed by glycerol-3-phosphate dehydrogenase (NAD(P)+): gpsA.
- sn-Glycerol 3-phosphate <=> Glycerone phosphate. sn-Glycerol 3-phosphate + FAD <=> Glycerone phosphate + FADH2 (R00848, EC 1.1.5.3). Catalysed by glycerol-3-phosphate dehydrogenase: glpD (CD241_2127).
- sn-Glycero-3-phosphoethanolamine => Ethanolamine + sn-Glycerol 3-phosphate. sn-Glycero-3-phosphoethanolamine + H2O <=> Ethanolamine + sn-Glycerol 3-phosphate (R01470, EC 3.1.4.46). Catalysed by glycerophosphoryl diester phosphodiesterase: glpQ.
- CDP-diacylglycerol => Phosphatidylglycerophosphate. CDP-diacylglycerol + sn-Glycerol 3-phosphate <=> CMP + Phosphatidylglycerophosphate (R01801, EC 2.7.8.5). Catalysed by CDP-diacylglycerol---glycerol-3-phosphate 3-phosphatidyltransferase: pgsA2 (CD241_1404).
- Phosphatidylglycerol => Cardiolipin. 2 Phosphatidylglycerol <=> Cardiolipin + Glycerol (R07390, EC 2.7.8.-). Catalysed by cardiolipin synthase A/B: cls (CD241_1943).

This pathway is Glycerophospholipid metabolism - Corynebacterium diphtheriae 241.
KEGG pathway cdp00564
Class: Metabolism > Lipid metabolism
